Cardiolipin Biosynthesis CL(14:0/14:1(9Z)/15:1(9Z)/27:0) (PW008532)

Organism: Saccharomyces cerevisiae S288C
Source: YMDB

Proteins:
Probable 1-acyl-sn-glycerol-3-phosphate acyltransferase (SLC1, YDL052C, P33333); Glycerol-3-phosphate O-acyltransferase 1 (GPT1, YBL011W, P32784); Glycerol-3-phosphate O-acyltransferase 2 (GPT2, YKR067W, P36148); Lysophospholipid acyltransferase (ALE1, YOR175C, Q08548); CDP-diacylglycerol--glycerol-3-phosphate 3-phosphatidyltransferase (PGS1, YCL004W, P25578); Phosphatidate cytidylyltransferase (CDS1, YBR029C, P38221); Cardiolipin synthase (CRD1, YDL142C, Q07560); Lipase 5 (TGL5, YOR081C, Q12043); Lipase 4 (TGL4, YKR089C, P36165); Phosphatidylglycerophosphatase GEP4, mitochondrial (GEP4, YHR100C, P38812); Taz1p (N1NWI7); Cld1p (N1P9W4); Mitochondrial distribution and morphology protein 35 (MDM35, YKL053C-A, O60200); Mitochondrial distribution and morphology protein 10 (MDM10, YAL010C, P18409); Maintenance of mitochondrial morphology protein 1 (MMM1, YLL006W, P41800); Mitochondrial distribution and morphology protein 34 (MDM34, YGL219C, P53083); Phosphatidate cytidylyltransferase, mitochondrial (TAM41, YGR046W, P53230); Protein UPS1, mitochondrial (UPS1, YLR193C, Q05776); Lysophosphatidic acid:oleoyl-CoA acyltransferase 1 (LOA1, YPR139C, Q06508); Mitochondrial distribution and morphology protein 12 (MDM12, YOL009C, Q92328)

Metabolites:
Coenzyme A; Glycerol 3-phosphate; Pyrophosphate; LPA(16:0/0:0); Cytidine triphosphate; Palmityl-CoA; Dihydroxyacetone phosphate; Cytidine monophosphate; NADPH; NADP; hexadec-2-enoyl-CoA; palmitoyl-CoA; hydron; water; phosphate; PA(16:0/16:1(9Z)); CL(14:0/14:1(9Z)/15:1(9Z)/27:0); 1-MLCL(0:0/14:0/14:1(9Z)/15:1(9Z)); 2-MLCL(14:0/14:1(9Z)/15:1(9Z)/0:0); CDP-DG(14:0/14:1(9Z)); CDP-DG(15:1(9Z)/27:0); PA(14:0/14:1(9Z)); PGP(16:0/16:0); PG(16:0/16:0); Glycerone phosphate

Reactions of these enzymes among the pathway's metabolites:
1. PA(14:0/14:1(9Z)) + Hydrogen Ion + Cytidine triphosphate => Pyrophosphate + CDP-DG(14:0/14:1(9Z)); enzyme: Phosphatidate cytidylyltransferase (CDS1), Phosphatidate cytidylyltransferase, mitochondrial (TAM41)
2. CDP-DG(14:0/14:1(9Z)) + Glycerol 3-phosphate => PGP(16:0/16:0) + Hydrogen Ion + Cytidine monophosphate; enzyme: CDP-diacylglycerol--glycerol-3-phosphate 3-phosphatidyltransferase (PGS1)
3. PGP(16:0/16:0) + water => phosphate + PG(16:0/16:0); enzyme: Phosphatidylglycerophosphatase GEP4, mitochondrial (GEP4)
4. PG(16:0/16:0) + CDP-DG(15:1(9Z)/27:0) => Cytidine monophosphate + Hydrogen Ion + CL(14:0/14:1(9Z)/15:1(9Z)/27:0); enzyme: Cardiolipin synthase (CRD1)
5. CL(14:0/14:1(9Z)/15:1(9Z)/27:0) => 1-MLCL(0:0/14:0/14:1(9Z)/15:1(9Z)); enzyme: Cld1p (N1P9W4)
6. 2-MLCL(14:0/14:1(9Z)/15:1(9Z)/0:0) => CL(14:0/14:1(9Z)/15:1(9Z)/27:0); enzyme: Taz1p (N1NWI7)